KBase model GCF_000833575.1: Citric Acid Cycle
Organism: Corynebacterium singulare
3 reactions and 3 genes.
The model file names no subsystems; reactions are grouped by the subsystem or pathway that their identifiers have in BiGG, VMH, KEGG or MetaCyc, so a group may be only a fragment of its pathway.

- Fumarate + 2-Demethylmenaquinol 8 <=> Succinate + 2-Demethylmenaquinone 8 in the cytosol. fumarate reductase (EC 1.3.99.1), encoded by CSING_RS01430 or (CSING_RS01430 and CSING_RS01435).
- Fumarate + Menaquinol 8 <=> Succinate + Menaquinone 8 in the cytosol. fumarate reductase (EC 1.3.99.1), encoded by CSING_RS01430 or (CSING_RS01430 and CSING_RS01435).
- L-Malate + Menaquinone 8 => Oxaloacetate + Menaquinol 8 in the cytosol. Malate dehydrogenase (menaquinone 8 as acceptor) (EC 1.1.99.16), encoded by CSING_RS08205.